SRR9205772.asm1 (Gibbons-Lab/2021_microbiome_course_data): Glycerophospholipid metabolism
Organism: an organism or community that the file does not name
106 reactions and 13 genes.
The model file names no subsystems; reactions are grouped by the subsystem or pathway that their identifiers have in BiGG, VMH, KEGG or MetaCyc, so a group may be only a fragment of its pathway.

reaction | equation | compartment | EC | gene rule | PMID
2AGPEAT140: 2-acyl-glycerophospho-ethanolamine acyltransferase (n-C14:0) | 2-Acyl-sn-glycero-3-phosphoethanolamine (n-C14:0) + ATP + Tetradecanoate (n-C14:0) => AMP + Phosphatidylethanolamine (ditetradecanoyl, n-C14:0) + Diphosphate | cytosol | - | k141_88_88 or k141_98_4 | -
2AGPEAT160: 2-acyl-glycerophospho-ethanolamine acyltransferase (n-C16:0) | 2-Acyl-sn-glycero-3-phosphoethanolamine (n-C16:0) + ATP + Hexadecanoate (n-C16:0) => AMP + Phosphatidylethanolamine (dihexadecanoyl, n-C16:0) + Diphosphate | cytosol | 2.3.1.40 | k141_88_88 or k141_98_4 | -
2AGPEAT180: 2-acyl-glycerophospho-ethanolamine acyltransferase (n-C18:0) | 2-Acyl-sn-glycero-3-phosphoethanolamine (n-C18:0) + ATP + Octadecanoate (n-C18:0) => AMP + Phosphatidylethanolamine (dioctadecanoyl, n-C18:0) + Diphosphate | cytosol | 2.3.1.40 | k141_88_88 or k141_98_4 | -
2AGPEAT181: 2-acyl-glycerophospho-ethanolamine acyltransferase (n-C18:1) | 2-Acyl-sn-glycero-3-phosphoethanolamine (n-C18:1) + ATP + Octadecenoate (n-C18:1) => AMP + Phosphatidylethanolamine (dioctadec-11-enoyl, n-C18:1) + Diphosphate | cytosol | - | k141_88_88 or k141_98_4 | -
2AGPGAT160: 2-acyl-glycerophospho-glycerol acyltransferase (n-C16:0) | 2-Acyl-sn-glycero-3-phosphoglycerol (n-C16:0) + ATP + Hexadecanoate (n-C16:0) => AMP + Phosphatidylglycerol (dihexadecanoyl, n-C16:0) + Diphosphate | cytosol | - | k141_88_88 or k141_98_4 | -
CLPNS160: Cardiolipin synthase (n-C16:0) | 2 Phosphatidylglycerol (dihexadecanoyl, n-C16:0) <=> Cardiolipin (tetrahexadecanoyl, n-C16:0) + Glycerol | cytosol | - | k141_17_132 | -
CLS | CDP-1,2-dihexadecanoylglycerol + Phosphatidylglycerol (dihexadecanoyl, n-C16:0) <=> Cardiolipin (tetrahexadecanoyl, n-C16:0) + CMP + H+ | cytosol | - | - | -
2AGPGAT181: 2-acyl-glycerophospho-glycerol acyltransferase (n-C18:1) | 2-Acyl-sn-glycero-3-phosphoglycerol (n-C18:1) + ATP + Octadecenoate (n-C18:1) => AMP + Phosphatidylglycerol (dioctadec-11-enoyl, n-C18:1) + Diphosphate | cytosol | - | k141_88_88 or k141_98_4 | -
ACPPAT120: Acyl-(acyl carrier protein):phosphate acyltransferase (C12:0) | Dodecanoyl-ACP (n-C12:0ACP) + H+ + Phosphate => Acyl carrier protein + Dodecanoly-phosphate (n-C12:0) | cytosol | - | k141_34_128 | -
APH120: Acylphosphatase (C12:0) | Dodecanoly-phosphate (n-C12:0) + H2O => Dodecanoate (n-C12:0) + 2 H+ + Phosphate | cytosol | - | - | -
2AGPEAT120: 2-acyl-glycerophospho-ethanolamine acyltransferase (n-C12:0) | 2-Acyl-sn-glycero-3-phosphoethanolamine (n-C12:0) + ATP + Dodecanoate (n-C12:0) => AMP + Phosphatidylethanolamine (didodecanoyl, n-C12:0) + Diphosphate | cytosol | - | k141_88_88 or k141_98_4 | -
2AGPGAT120: 2-acyl-glycerophospho-glycerol acyltransferase (n-C12:0) | 2-Acyl-sn-glycero-3-phosphoglycerol (n-C12:0) + ATP + Dodecanoate (n-C12:0) => AMP + Phosphatidylglycerol (didodecanoyl, n-C12:0) + Diphosphate | cytosol | - | k141_88_88 or k141_98_4 | -
ACPPAT141: Acyl-(acyl carrier protein):phosphate acyltransferase (C14:1) | H+ + Phosphate + Cis-tetradec-7-enoyl-[acyl-carrier protein] (n-C14:1) => Acyl carrier protein + Tetradecanoyl-phosphate (n-C14:1) | cytosol | - | k141_34_128 | -
APG3PAT141: Acyl-phosphate:glycerol-3-phosphate acyltransferase (C14:1) | Glycerol 3-phosphate + Tetradecanoyl-phosphate (n-C14:1) => 1-tetradec-7-enoyl-sn-glycerol 3-phosphate + H+ + Phosphate | cytosol | - | - | -
AGPAT141: 1-tetradec-7-enoyl-sn-glycerol 3-phosphate O-acyltransferase (n-C14:1) | 1-tetradec-7-enoyl-sn-glycerol 3-phosphate + Cis-tetradec-7-enoyl-[acyl-carrier protein] (n-C14:1) => Acyl carrier protein + 1,2-ditetradec-7-enoyl-sn-glycerol 3-phosphate | cytosol | 2.3.1.51 | k141_122_256 | -
DASYN141: CDP-diacylglycerol synthetase (n-C14:1) | CTP + H+ + 1,2-ditetradec-7-enoyl-sn-glycerol 3-phosphate => CDP-1,2-ditetradec-7-enoylglycerol + Diphosphate | cytosol | 2.7.7.41 | k141_17_157 | -
PGSA141: Phosphatidylglycerol synthase (n-C14:1) | CDP-1,2-ditetradec-7-enoylglycerol + Glycerol 3-phosphate => CMP + H+ + Phosphatidylglycerophosphate (ditetradec-7-enoyl, n-C14:1) | cytosol | - | - | -
PGPP141: Phosphatidylglycerol phosphate phosphatase (n-C14:1) | H2O + Phosphatidylglycerophosphate (ditetradec-7-enoyl, n-C14:1) => Phosphatidylglycerol (ditetradec-7-enoyl, n-C14:1) + Phosphate | cytosol | - | k141_54_6 | -
PSSA141: Phosphatidylserine syntase (n-C14:1) | CDP-1,2-ditetradec-7-enoylglycerol + L-Serine => CMP + H+ + Phosphatidylserine (ditetradec-7-enoyl, n-C14:1) | cytosol | - | k141_88_39 | -
PSD141: Phosphatidylserine decarboxylase (n-C14:1) | H+ + Phosphatidylserine (ditetradec-7-enoyl, n-C14:1) => CO2 + Phosphatidylethanolamine (ditetradec-7-enoyl, n-C14:1) | cytosol | - | k141_88_40 | -
ACPPAT161: Acyl-(acyl carrier protein):phosphate acyltransferase (C16:1) | H+ + Cis-hexadec-9-enoyl-[acyl-carrier protein] (n-C16:1) + Phosphate => Acyl carrier protein + Hexadecanoyl-phosphate (n-C16:1) | cytosol | - | k141_34_128 | -
APH161: Acylphosphatase (C16:1) | H2O + Hexadecanoyl-phosphate (n-C16:1) => 2 H+ + Hexadecenoate (n-C16:1) + Phosphate | cytosol | - | - | -
2AGPEAT161: 2-acyl-glycerophospho-ethanolamine acyltransferase (n-C16:1) | 2-Acyl-sn-glycero-3-phosphoethanolamine (n-C16:1) + ATP + Hexadecenoate (n-C16:1) => AMP + Phosphatidylethanolamine (dihexadec-9enoyl, n-C16:1) + Diphosphate | cytosol | - | k141_88_88 or k141_98_4 | -
2AGPGAT161: 2-acyl-glycerophospho-glycerol acyltransferase (n-C16:1) | 2-Acyl-sn-glycero-3-phosphoglycerol (n-C16:1) + ATP + Hexadecenoate (n-C16:1) => AMP + Phosphatidylglycerol (dihexadec-9-enoyl, n-C16:1) + Diphosphate | cytosol | - | k141_88_88 or k141_98_4 | -
DAGK120: Diacylglycerol kinase (n-C12:0) | 1,2-Diacyl-sn-glycerol (didodecanoyl, n-C12:0) + ATP => ADP + H+ + 1,2-didodecanoyl-sn-glycerol 3-phosphate | cytosol | - | - | -
DASYN120: CDP-diacylglycerol synthetase (n-C12:0) | CTP + H+ + 1,2-didodecanoyl-sn-glycerol 3-phosphate => CDP-1,2-didodecanoylglycerol + Diphosphate | cytosol | 2.7.7.41 | k141_17_157 | -
PGSA120: Phosphatidylglycerol synthase (n-C12:0) | CDP-1,2-didodecanoylglycerol + Glycerol 3-phosphate => CMP + H+ + Phosphatidylglycerophosphate (didodecanoyl, n-C12:0) | cytosol | 2.7.8.5 | - | -
PGPP120: Phosphatidylglycerol phosphate phosphatase (n-C14:0) | H2O + Phosphatidylglycerophosphate (didodecanoyl, n-C12:0) => Phosphatidylglycerol (didodecanoyl, n-C12:0) + Phosphate | cytosol | 3.1.3.27 | k141_54_6 | -
PSSA120: Phosphatidylserine syntase (n-C12:0) | CDP-1,2-didodecanoylglycerol + L-Serine => CMP + H+ + Phosphatidylserine (didodecanoyl, n-C12:0) | cytosol | 2.7.8.8 | k141_88_39 | -
PSD120: Phosphatidylserine decarboxylase (n-C12:0) | H+ + Phosphatidylserine (didodecanoyl, n-C12:0) => CO2 + Phosphatidylethanolamine (didodecanoyl, n-C12:0) | cytosol | 4.1.1.65 | k141_88_40 | -
DAGK140: Diacylglycerol kinase (n-C14:0) | 1,2-Diacyl-sn-glycerol (ditetradecanoyl, n-C14:0) + ATP => ADP + H+ + 1,2-ditetradecanoyl-sn-glycerol 3-phosphate | cytosol | - | - | -
DASYN140: CDP-diacylglycerol synthetase (n-C14:0) | CTP + H+ + 1,2-ditetradecanoyl-sn-glycerol 3-phosphate => CDP-1,2-ditetradecanoylglycerol + Diphosphate | cytosol | 2.7.7.41 | k141_17_157 | -
PGSA140: Phosphatidylglycerol synthase (n-C14:0) | CDP-1,2-ditetradecanoylglycerol + Glycerol 3-phosphate => CMP + H+ + Phosphatidylglycerophosphate (ditetradecanoyl, n-C14:0) | cytosol | - | - | -
PGPP140: Phosphatidylglycerol phosphate phosphatase (n-C14:0) | H2O + Phosphatidylglycerophosphate (ditetradecanoyl, n-C14:0) => Phosphatidylglycerol (ditetradecanoyl, n-C14:0) + Phosphate | cytosol | - | k141_54_6 | -
DAGK141: Diacylglycerol kinase (n-C14:1) | 1,2-Diacyl-sn-glycerol (ditetradec-7-enoyl, n-C14:1) + ATP => ADP + H+ + 1,2-ditetradec-7-enoyl-sn-glycerol 3-phosphate | cytosol | - | - | -
DAGK160: Diacylglycerol kinase (n-C16:0) | 1,2-Diacyl-sn-glycerol (dihexadecanoyl, n-C16:0) + ATP => ADP + H+ + 1,2-dihexadecanoyl-sn-glycerol 3-phosphate | cytosol | 2.7.1.107 | - | -
DASYN160: CDP-diacylglycerol synthetase (n-C16:0) | CTP + H+ + 1,2-dihexadecanoyl-sn-glycerol 3-phosphate => CDP-1,2-dihexadecanoylglycerol + Diphosphate | cytosol | 2.7.7.41 | k141_17_157 | -
PGSA160: Phosphatidylglycerol synthase (n-C16:0) | CDP-1,2-dihexadecanoylglycerol + Glycerol 3-phosphate => CMP + H+ + Phosphatidylglycerophosphate (dihexadecanoyl, n-C16:0) | cytosol | 2.7.8.5 | k141_54_4 | -
PGPP160: Phosphatidylglycerol phosphate phosphatase (n-C16:0) | H2O + Phosphatidylglycerophosphate (dihexadecanoyl, n-C16:0) => Phosphatidylglycerol (dihexadecanoyl, n-C16:0) + Phosphate | cytosol | 3.1.3.27 | k141_54_6 | -
DAGK161: Diacylglycerol kinase (n-C16:1) | 1,2-Diacyl-sn-glycerol (dihexadec-9-enoyl, n-C16:1) + ATP => ADP + H+ + 1,2-dihexadec-9-enoyl-sn-glycerol 3-phosphate | cytosol | - | - | -
DASYN161: CDP-diacylglycerol synthetase (n-C16:1) | CTP + H+ + 1,2-dihexadec-9-enoyl-sn-glycerol 3-phosphate => CDP-1,2-dihexadec-9-enoylglycerol + Diphosphate | cytosol | 2.7.7.41 | k141_17_157 | -
PGSA161: Phosphatidylglycerol synthase (n-C16:1) | CDP-1,2-dihexadec-9-enoylglycerol + Glycerol 3-phosphate => CMP + H+ + Phosphatidylglycerophosphate (dihexadec-9-enoyl, n-C16:1) | cytosol | 2.7.8.5 | - | -
PGPP161: Phosphatidylglycerol phosphate phosphatase (n-C16:1) | H2O + Phosphatidylglycerophosphate (dihexadec-9-enoyl, n-C16:1) => Phosphatidylglycerol (dihexadec-9-enoyl, n-C16:1) + Phosphate | cytosol | 3.1.3.27 | k141_54_6 | -
PSSA161: Phosphatidylserine syntase (n-C16:1) | CDP-1,2-dihexadec-9-enoylglycerol + L-Serine => CMP + H+ + Phosphatidylserine (dihexadec-9-enoyl, n-C16:1) | cytosol | 2.7.8.8 | k141_88_39 | -
PSD161: Phosphatidylserine decarboxylase (n-C16:1) | H+ + Phosphatidylserine (dihexadec-9-enoyl, n-C16:1) => CO2 + Phosphatidylethanolamine (dihexadec-9enoyl, n-C16:1) | cytosol | 4.1.1.65 | k141_88_40 | -
DAGK180: Diacylglycerol kinase (n-C18:0) | 1,2-Diacyl-sn-glycerol (dioctadecanoyl, n-C18:0) + ATP => ADP + H+ + 1,2-dioctadecanoyl-sn-glycerol 3-phosphate | cytosol | - | - | -
DASYN180: CDP-diacylglycerol synthetase (n-C18:0) | CTP + H+ + 1,2-dioctadecanoyl-sn-glycerol 3-phosphate => CDP-1,2-dioctadecanoylglycerol + Diphosphate | cytosol | 2.7.7.41 | k141_17_157 | -
PGSA180: Phosphatidylglycerol synthase (n-C18:0) | CDP-1,2-dioctadecanoylglycerol + Glycerol 3-phosphate => CMP + H+ + Phosphatidylglycerophosphate (dioctadecanoyl, n-C18:0) | cytosol | 2.7.8.5 | - | -
PGPP180: Phosphatidylglycerol phosphate phosphatase (n-C18:0) | H2O + Phosphatidylglycerophosphate (dioctadecanoyl, n-C18:0) => Phosphatidylglycerol (dioctadecanoyl, n-C18:0) + Phosphate | cytosol | 3.1.3.27 | k141_54_6 | -
DAGK181: Diacylglycerol kinase (n-C18:1) | 1,2-Diacyl-sn-glycerol (dioctadec-11-enoyl, n-C18:1) + ATP => ADP + H+ + 1,2-dioctadec-11-enoyl-sn-glycerol 3-phosphate | cytosol | - | - | -
DASYN181: CDP-diacylglycerol synthetase (n-C18:1) | CTP + H+ + 1,2-dioctadec-11-enoyl-sn-glycerol 3-phosphate => CDP-1,2-dioctadec-11-enoylglycerol + Diphosphate | cytosol | 2.7.7.41 | k141_17_157 | -
PGSA181: Phosphatidylglycerol synthase (n-C18:1) | CDP-1,2-dioctadec-11-enoylglycerol + Glycerol 3-phosphate => CMP + H+ + Phosphatidylglycerophosphate (dioctadec-11-enoyl, n-C18:1) | cytosol | 2.7.8.5 | - | -
PGPP181: Phosphatidylglycerol phosphate phosphatase (n-C18:1) | H2O + Phosphatidylglycerophosphate (dioctadec-11-enoyl, n-C18:1) => Phosphatidylglycerol (dioctadec-11-enoyl, n-C18:1) + Phosphate | cytosol | 3.1.3.27 | k141_54_6 | -
G3PD1ir: Glycerol 3 phosphate dehydrogenase  NAD | Dihydroxyacetone phosphate + H+ + Nicotinamide adenine dinucleotide - reduced <=> Glycerol 3-phosphate + Nicotinamide adenine dinucleotide | cytosol | 1.1.1.8, 1.1.1.94 | k141_121_41 | -
G3PAT120: Glycerol-3-phosphate acyltransferase (C12:0) | Dodecanoyl-ACP (n-C12:0ACP) + Glycerol 3-phosphate => 1-dodecanoyl-sn-glycerol 3-phosphate + Acyl carrier protein | cytosol | 2.3.1.15 | k141_34_128 | -
AGPAT120: 1-tetradecanoyl-sn-glycerol 3-phosphate O-acyltransferase (n-C12:0) | 1-dodecanoyl-sn-glycerol 3-phosphate + Dodecanoyl-ACP (n-C12:0ACP) => Acyl carrier protein + 1,2-didodecanoyl-sn-glycerol 3-phosphate | cytosol | 2.3.1.51 | k141_122_256 | -
G3PAT141: Glycerol-3-phosphate acyltransferase (C14:1) | Glycerol 3-phosphate + Cis-tetradec-7-enoyl-[acyl-carrier protein] (n-C14:1) => 1-tetradec-7-enoyl-sn-glycerol 3-phosphate + Acyl carrier protein | cytosol | 2.3.1.15 | k141_34_128 | -
G3PAT161: Glycerol-3-phosphate acyltransferase (C16:1) | Glycerol 3-phosphate + Cis-hexadec-9-enoyl-[acyl-carrier protein] (n-C16:1) => 1-hexadec-9-enoyl-sn-glycerol 3-phosphate + Acyl carrier protein | cytosol | 2.3.1.15 | k141_34_128 | -
AGPAT161: 1-hexadec-7-enoyl-sn-glycerol 3-phosphate O-acyltransferase (n-C16:1) | 1-hexadec-9-enoyl-sn-glycerol 3-phosphate + Cis-hexadec-9-enoyl-[acyl-carrier protein] (n-C16:1) => Acyl carrier protein + 1,2-dihexadec-9-enoyl-sn-glycerol 3-phosphate | cytosol | 2.3.1.51 | k141_122_256 | -
LPLIPAL2E120: Lysophospholipase L2 (2-acylglycerophosphoethanolamine, n-C12:0) | 2-Acyl-sn-glycero-3-phosphoethanolamine (n-C12:0) + H2O => Dodecanoate (n-C12:0) + Sn-Glycero-3-phosphoethanolamine + H+ | cytosol | - | - | -
GPDDA2: Glycerophosphodiester phosphodiesterase (Glycerophosphoethanolamine) | Sn-Glycero-3-phosphoethanolamine + H2O => Ethanolamine + Glycerol 3-phosphate + H+ | cytosol | 3.1.4.2, 3.1.4.46 | k141_16_82 | -
LPLIPAL2E141: Lysophospholipase L2 (2-acylglycerophosphoethanolamine, n-C14:1) | 2-Acyl-sn-glycero-3-phosphoethanolamine (n-C14:1) + H2O => Sn-Glycero-3-phosphoethanolamine + H+ + Tetradecenoate (n-C14:1) | cytosol | - | - | -
2AGPEAT141: 2-acyl-glycerophospho-ethanolamine acyltransferase (n-C14:1) | 2-Acyl-sn-glycero-3-phosphoethanolamine (n-C14:1) + ATP + Tetradecenoate (n-C14:1) => AMP + Phosphatidylethanolamine (ditetradec-7-enoyl, n-C14:1) + Diphosphate | cytosol | - | k141_88_88 or k141_98_4 | -
2AGPGAT141: 2-acyl-glycerophospho-glycerol acyltransferase (n-C14:1) | 2-Acyl-sn-glycero-3-phosphoglycerol (n-C14:1) + ATP + Tetradecenoate (n-C14:1) => AMP + Phosphatidylglycerol (ditetradec-7-enoyl, n-C14:1) + Diphosphate | cytosol | - | k141_88_88 or k141_98_4 | -
LPLIPAL2E161: Lysophospholipase L2 (2-acylglycerophosphoethanolamine, n-C16:1) | 2-Acyl-sn-glycero-3-phosphoethanolamine (n-C16:1) + H2O => Sn-Glycero-3-phosphoethanolamine + H+ + Hexadecenoate (n-C16:1) | cytosol | - | - | -
LPLIPAL2G141: Lysophospholipase L2 (2-acylglycerophosphoglycerol, n-C14:1) | 2-Acyl-sn-glycero-3-phosphoglycerol (n-C14:1) + H2O => Glycerophosphoglycerol + H+ + Tetradecenoate (n-C14:1) | cytosol | - | - | -
GPDDA4: Glycerophosphodiester phosphodiesterase (Glycerophosphoglycerol) | Glycerophosphoglycerol + H2O => Glycerol 3-phosphate + Glycerol + H+ | cytosol | 3.1.4.46 | k141_16_82 | -
PGPP120pp: Phosphatidylglycerol phosphate phosphatase (periplasm, n-C14:0) | H2O + Phosphatidylglycerophosphate (didodecanoyl, n-C12:0) => Phosphatidylglycerol (didodecanoyl, n-C12:0) + Phosphate | periplasm | 3.1.3.27 | k141_54_6 | -
CLPNS120pp: Cardiolipin synthase (periplasmic, n-C12:0) | 2 Phosphatidylglycerol (didodecanoyl, n-C12:0) <=> Cardiolipin (tetradodecanoyl, n-C12:0) + Glycerol | periplasm | - | k141_121_111 or k141_17_132 | -
CLPNH120pp: Cardiolipin hydrolase (periplasm, n-C12:0) | Cardiolipin (tetradodecanoyl, n-C12:0) + H2O => H+ + 1,2-didodecanoyl-sn-glycerol 3-phosphate + Phosphatidylglycerol (didodecanoyl, n-C12:0) | periplasm | - | - | -
PAPA120pp: Phosphatidate phosphatase (periplasmic, n-C12:0) | H2O + 1,2-didodecanoyl-sn-glycerol 3-phosphate => 1,2-Diacyl-sn-glycerol (didodecanoyl, n-C12:0) + Phosphate | periplasm | - | - | -
PLIPA1G120pp: Phospholipase A1 (phosphatidylglycerol, n-C12:0) (periplasm) | H2O + Phosphatidylglycerol (didodecanoyl, n-C12:0) => 2-Acyl-sn-glycero-3-phosphoglycerol (n-C12:0) + Dodecanoate (n-C12:0) + H+ | periplasm | - | - | -
CLPNS140pp: Cardiolipin synthase (periplasmic, n-C14:0) | 2 Phosphatidylglycerol (ditetradecanoyl, n-C14:0) <=> Cardiolipin (tetratetradecanoyl, n-C14:0) + Glycerol | periplasm | - | k141_121_111 or k141_17_132 | -
CLPNH140pp: Cardiolipin hydrolase (periplasm, n-C14:0) | Cardiolipin (tetratetradecanoyl, n-C14:0) + H2O => H+ + 1,2-ditetradecanoyl-sn-glycerol 3-phosphate + Phosphatidylglycerol (ditetradecanoyl, n-C14:0) | periplasm | - | - | -
PAPA140pp: Phosphatidate phosphatase (periplasmic, n-C14:0) | H2O + 1,2-ditetradecanoyl-sn-glycerol 3-phosphate => 1,2-Diacyl-sn-glycerol (ditetradecanoyl, n-C14:0) + Phosphate | periplasm | - | - | -
CLPNS141pp: Cardiolipin synthase (periplasmic, n-C14:1) | 2 Phosphatidylglycerol (ditetradec-7-enoyl, n-C14:1) <=> Cardiolipin (tetratetradec-7-enoyl, n-C14:1) + Glycerol | periplasm | - | k141_121_111 or k141_17_132 | -
CLPNH141pp: Cardiolipin hydrolase (periplasm, n-C14:1) | Cardiolipin (tetratetradec-7-enoyl, n-C14:1) + H2O => H+ + 1,2-ditetradec-7-enoyl-sn-glycerol 3-phosphate + Phosphatidylglycerol (ditetradec-7-enoyl, n-C14:1) | periplasm | - | - | -
PAPA141pp: Phosphatidate phosphatase (periplasmic, n-C14:1) | H2O + 1,2-ditetradec-7-enoyl-sn-glycerol 3-phosphate => 1,2-Diacyl-sn-glycerol (ditetradec-7-enoyl, n-C14:1) + Phosphate | periplasm | - | - | -
PLIPA1G141pp: Phospholipase A1 (phosphatidylglycerol, n-C14:1) (periplasm) | H2O + Phosphatidylglycerol (ditetradec-7-enoyl, n-C14:1) => 2-Acyl-sn-glycero-3-phosphoglycerol (n-C14:1) + H+ + Tetradecenoate (n-C14:1) | periplasm | - | - | -
CLPNS160pp: Cardiolipin synthase (periplasmic, n-C16:0) | 2 Phosphatidylglycerol (dihexadecanoyl, n-C16:0) <=> Cardiolipin (tetrahexadecanoyl, n-C16:0) + Glycerol | periplasm | - | k141_121_111 or k141_17_132 | -
CLPNH160pp: Cardiolipin hydrolase (periplasm, n-C16:0) | Cardiolipin (tetrahexadecanoyl, n-C16:0) + H2O => H+ + 1,2-dihexadecanoyl-sn-glycerol 3-phosphate + Phosphatidylglycerol (dihexadecanoyl, n-C16:0) | periplasm | - | - | -
PAPA160pp: Phosphatidate phosphatase (periplasmic, n-C16:0) | H2O + 1,2-dihexadecanoyl-sn-glycerol 3-phosphate => 1,2-Diacyl-sn-glycerol (dihexadecanoyl, n-C16:0) + Phosphate | periplasm | 3.1.3.4 | - | -
PLIPA1G160pp: Phospholipase A1 (phosphatidylglycerol, n-C16:0) (periplasm) | H2O + Phosphatidylglycerol (dihexadecanoyl, n-C16:0) => 2-Acyl-sn-glycero-3-phosphoglycerol (n-C16:0) + H+ + Hexadecanoate (n-C16:0) | periplasm | - | - | -
CLPNS161pp: Cardiolipin synthase (periplasmic, n-C16:1) | 2 Phosphatidylglycerol (dihexadec-9-enoyl, n-C16:1) <=> Cardiolipin (tetrahexadec-9-enoyl, n-C16:1) + Glycerol | periplasm | - | k141_121_111 or k141_17_132 | -
CLPNH161pp: Cardiolipin hydrolase (periplasm, n-C16:1) | Cardiolipin (tetrahexadec-9-enoyl, n-C16:1) + H2O => H+ + 1,2-dihexadec-9-enoyl-sn-glycerol 3-phosphate + Phosphatidylglycerol (dihexadec-9-enoyl, n-C16:1) | periplasm | - | - | -
PAPA161pp: Phosphatidate phosphatase (periplasmic, n-C16:1) | H2O + 1,2-dihexadec-9-enoyl-sn-glycerol 3-phosphate => 1,2-Diacyl-sn-glycerol (dihexadec-9-enoyl, n-C16:1) + Phosphate | periplasm | - | - | -
PLIPA1G161pp: Phospholipase A1 (phosphatidylglycerol, n-C16:1) (periplasm) | H2O + Phosphatidylglycerol (dihexadec-9-enoyl, n-C16:1) => 2-Acyl-sn-glycero-3-phosphoglycerol (n-C16:1) + H+ + Hexadecenoate (n-C16:1) | periplasm | - | - | -
CLPNS180pp: Cardiolipin synthase (periplasmic, n-C18:0) | 2 Phosphatidylglycerol (dioctadecanoyl, n-C18:0) <=> Cardiolipin (tetraoctadecanoyl, n-C18:0) + Glycerol | periplasm | - | k141_121_111 or k141_17_132 | -
CLPNH180pp: Cardiolipin hydrolase (periplasm, n-C18:0) | Cardiolipin (tetraoctadecanoyl, n-C18:0) + H2O => H+ + 1,2-dioctadecanoyl-sn-glycerol 3-phosphate + Phosphatidylglycerol (dioctadecanoyl, n-C18:0) | periplasm | - | - | -
PAPA180pp: Phosphatidate phosphatase (periplasmic, n-C18:0) | H2O + 1,2-dioctadecanoyl-sn-glycerol 3-phosphate => 1,2-Diacyl-sn-glycerol (dioctadecanoyl, n-C18:0) + Phosphate | periplasm | - | - | -
CLPNS181pp: Cardiolipin synthase (periplasmic, n-C18:1) | 2 Phosphatidylglycerol (dioctadec-11-enoyl, n-C18:1) <=> Cardiolipin (tetraoctadec-11-enoyl, n-C18:1) + Glycerol | periplasm | - | k141_121_111 or k141_17_132 | -
CLPNH181pp: Cardiolipin hydrolase (periplasm, n-C18:1) | Cardiolipin (tetraoctadec-11-enoyl, n-C18:1) + H2O => H+ + 1,2-dioctadec-11-enoyl-sn-glycerol 3-phosphate + Phosphatidylglycerol (dioctadec-11-enoyl, n-C18:1) | periplasm | - | - | -
PAPA181pp: Phosphatidate phosphatase (periplasmic, n-C18:1) | H2O + 1,2-dioctadec-11-enoyl-sn-glycerol 3-phosphate => 1,2-Diacyl-sn-glycerol (dioctadec-11-enoyl, n-C18:1) + Phosphate | periplasm | - | - | -
PLIPA1G181pp: Phospholipase A1 (phosphatidylglycerol, n-C18:1) (periplasm) | H2O + Phosphatidylglycerol (dioctadec-11-enoyl, n-C18:1) => 2-Acyl-sn-glycero-3-phosphoglycerol (n-C18:1) + H+ + Octadecenoate (n-C18:1) | periplasm | - | - | -
PGPP140pp: Phosphatidylglycerol phosphate phosphatase (periplasm, n-C14:0) | H2O + Phosphatidylglycerophosphate (ditetradecanoyl, n-C14:0) => Phosphatidylglycerol (ditetradecanoyl, n-C14:0) + Phosphate | periplasm | - | k141_54_6 | -
PGPP141pp: Phosphatidylglycerol phosphate phosphatase (periplasm, n-C14:1) | H2O + Phosphatidylglycerophosphate (ditetradec-7-enoyl, n-C14:1) => Phosphatidylglycerol (ditetradec-7-enoyl, n-C14:1) + Phosphate | periplasm | - | k141_54_6 | -
PGPP160pp: Phosphatidylglycerol phosphate phosphatase (periplasm, n-C16:0) | H2O + Phosphatidylglycerophosphate (dihexadecanoyl, n-C16:0) => Phosphatidylglycerol (dihexadecanoyl, n-C16:0) + Phosphate | periplasm | 3.1.3.27 | k141_54_6 | -
PGPP161pp: Phosphatidylglycerol phosphate phosphatase (periplasm, n-C16:1) | H2O + Phosphatidylglycerophosphate (dihexadec-9-enoyl, n-C16:1) => Phosphatidylglycerol (dihexadec-9-enoyl, n-C16:1) + Phosphate | periplasm | 3.1.3.27 | k141_54_6 | -
PGPP180pp: Phosphatidylglycerol phosphate phosphatase (periplasm, n-C18:0) | H2O + Phosphatidylglycerophosphate (dioctadecanoyl, n-C18:0) => Phosphatidylglycerol (dioctadecanoyl, n-C18:0) + Phosphate | periplasm | 3.1.3.27 | k141_54_6 | -
PGPP181pp: Phosphatidylglycerol phosphate phosphatase (periplasm, n-C18:1) | H2O + Phosphatidylglycerophosphate (dioctadec-11-enoyl, n-C18:1) => Phosphatidylglycerol (dioctadec-11-enoyl, n-C18:1) + Phosphate | periplasm | 3.1.3.27 | k141_54_6 | -
PLIPA1E120pp: Phospholipase A1 (phosphatidylethanolamine, n-C12:0) (periplasm) | H2O + Phosphatidylethanolamine (didodecanoyl, n-C12:0) => 2-Acyl-sn-glycero-3-phosphoethanolamine (n-C12:0) + Dodecanoate (n-C12:0) + H+ | periplasm | - | - | -
PLIPA1E140pp: Phospholipase A1 (phosphatidylethanolamine, n-C14:0) (periplasm) | H2O + Phosphatidylethanolamine (ditetradecanoyl, n-C14:0) => 2-Acyl-sn-glycero-3-phosphoethanolamine (n-C14:0) + H+ + Tetradecanoate (n-C14:0) | periplasm | - | - | -
PLIPA1E141pp: Phospholipase A1 (phosphatidylethanolamine, n-C14:1) (periplasm) | H2O + Phosphatidylethanolamine (ditetradec-7-enoyl, n-C14:1) => 2-Acyl-sn-glycero-3-phosphoethanolamine (n-C14:1) + H+ + Tetradecenoate (n-C14:1) | periplasm | - | - | -
PLIPA1E161pp: Phospholipase A1 (phosphatidylethanolamine, n-C16:1) (periplasm) | H2O + Phosphatidylethanolamine (dihexadec-9enoyl, n-C16:1) => 2-Acyl-sn-glycero-3-phosphoethanolamine (n-C16:1) + H+ + Hexadecenoate (n-C16:1) | periplasm | - | - | -
PLIPA1E180pp: Phospholipase A1 (phosphatidylethanolamine, n-C18:0) (periplasm) | H2O + Phosphatidylethanolamine (dioctadecanoyl, n-C18:0) => 2-Acyl-sn-glycero-3-phosphoethanolamine (n-C18:0) + H+ + Octadecanoate (n-C18:0) | periplasm | 3.1.1.32 | - | -
PLIPA1E181d11pp: Phospholipase A1  phosphatidylethanolamine  n C181   periplasm | H2O + Phosphatidylethanolamine (dioctadec-11-enoyl, n-C18:1) => 2-Acyl-sn-glycero-3-phosphoethanolamine (n-C18:1) + H+ + Vaccenic acid | periplasm | - | - | -

Genes: k141_88_88, k141_98_4, k141_34_128, k141_122_256, k141_121_111, k141_17_132, k141_17_157, k141_121_41, k141_16_82, k141_54_6, k141_54_4, k141_88_40, k141_88_39